One subsystem of AGORA2 Escherichia coli H252, a genome-scale metabolic model of Escherichia coli H252, version 2.01: 32 reactions and 37 genes.

1. acyl-CoA dehydrogenase (Isobutiryl-CoA), EC 1.3.8.1
   2 isobutyryl-CoA(4-) + O2 -> 2 2-Methylprop-2-enoyl-CoA + 2 Water  (cytosol)
   Genes: ERKG_RS19970
   MetaNetX MNXR428

2. (2S)-alpha-Leucine 2,3-aminomutase
   L-leucine <-> (3R)-beta-Leucine  (cytosol)
   Genes: WP_001298341.1 or ERKG_RS15765

3. dihydroxy-acid dehydratase (2,3-dihydroxy-3-methylbutanoate), EC 4.2.1.9
   (R)-2,3-Dihydroxy-3-methylbutanoate -> 3-methyl-2-oxobutanoate + Water  (cytosol)
   Genes: 656388.3.4564.peg
   MetaNetX MNXR68691

4. 3-methyl-2-oxobutanoate synthase, EC 2.3.3.13, 4.1.3.12
   3-Carboxy-3-hydroxy-4-methylpentanoate + Coenzyme A + proton <-> 3-methyl-2-oxobutanoate + Acetyl-CoA + Water  (cytosol)
   Genes: 656388.3.2901.peg
   MetaNetX MNXR3135

5. Valine Transaminase, EC 2.6.1.42, 2.6.1.6
   2-Oxoglutarate + L-valine <-> 3-methyl-2-oxobutanoate + L-glutamate  (cytosol)
   Genes: 656388.3.4565_18.peg
   KEGG R01214; MetaNetX MNXR96230

6. Valine-pyruvate aminotransferase, reversible, EC 2.6.1.66
   Pyruvate + L-valine <-> 3-methyl-2-oxobutanoate + L-alanine  (cytosol)
   Genes: 656388.3.3863.peg
   MetaNetX MNXR5342

7. Isoleucine Transaminase, EC 2.6.1.42
   2-Oxoglutarate + L-isoleucine <-> 3-methyl-2-oxopentanoate + L-glutamate  (cytosol)
   Genes: 656388.3.4565_18.peg
   Rhea 24804; KEGG R02199; MetaNetX MNXR96228

8. 2-oxoisovalerate dehydrogenase (acylating; 3-methyl-2-oxopentanoate), EC 1.2.1.25
   3-methyl-2-oxopentanoate + Coenzyme A + Nicotinamide adenine dinucleotide -> 2-methylbutanoyl-CoA(4-) + Carbon dioxide + Nicotinamide adenine dinucleotide - reduced  (cytosol)
   MetaNetX MNXR79602

9. (S)-2-methylbutanoyl-CoA:oxygen 2,3-oxidoreductase, EC 1.3.8.1
   2 2-methylbutanoyl-CoA(4-) + O2 -> 2 2-methylcrotonoyl-CoA(4-) + 2 Water  (cytosol)
   Genes: ERKG_RS19970
   MetaNetX MNXR79601

10. Leucine Transaminase, EC 2.6.1.42, 2.6.1.6, 2.6.1.67
   2-Oxoglutarate + L-leucine <-> 4-methyl-2-oxopentanoate + L-glutamate  (cytosol)
   Genes: 656388.3.4565_18.peg
   Rhea 18324; KEGG R01090; MetaNetX MNXR96229

11. 2-oxoisovalerate dehydrogenase (acylating; 4-methyl-2-oxopentaoate), EC 1.2.1.25
   4-methyl-2-oxopentanoate + Coenzyme A + Nicotinamide adenine dinucleotide <-> Carbon dioxide + Isovaleryl-CoA + Nicotinamide adenine dinucleotide - reduced  (cytosol)
   MetaNetX MNXR3955

12. 3 hydroxyisobutyrate dehydrogenase, EC 1.1.1.31
   3-hydroxy-2-methylpropanoate + Nicotinamide adenine dinucleotide -> 2-methyl-3-oxopropanoate + proton + Nicotinamide adenine dinucleotide - reduced  (cytosol)
   Genes: ERKG_RS03620 or ERKG_RS15420
   MetaNetX MNXR2960

13. (2R,3S)-3-methylmalate:NAD+ oxidoreductase
   D-erythro-3-Methylmalate + Nicotinamide adenine dinucleotide -> 2-Oxobutanoate + Carbon dioxide + Nicotinamide adenine dinucleotide - reduced  (cytosol)
   Genes: 656388.3.2902.peg

14. (S)-2-Aceto-2-hydroxybutanoate pyruvate-lyase (carboxylating), EC 2.2.1.6
   2-Oxobutanoate + Hydroxy ethyl Thiamin diphosphate <-> (S)-2-Aceto-2-hydroxybutanoate + Thiamine diphosphate  (cytosol)
   Genes: 656388.3.2898_7.peg or 656388.3.2899_6.peg or 656388.3.3968_7.peg or 656388.3.3969_6.peg or 656388.3.4566_7.peg or 656388.3.4567_6.peg
   MetaNetX MNXR79679

15. (S)-2-Aceto-2-hydroxybutanoate isomerase, EC 1.1.1.86, 5.4.99.3
   (S)-2-Aceto-2-hydroxybutanoate <-> (R)-3-Hydroxy-3-methyl-2-oxopentanoate  (cytosol)
   Genes: (ERKG_RS03175 or WP_001296589.1) or (ERKG_RS03175 or WP_001296589.1)
   MetaNetX MNXR76597

16. (R)-2,3-Dihydroxy-3-methylpentanoate:NADP+ oxidoreductase, EC 1.1.1.86
   (R)-2,3-Dihydroxy-3-methylpentanoate + Nicotinamide adenine dinucleotide phosphate <-> (R)-3-Hydroxy-3-methyl-2-oxopentanoate + proton + Nicotinamide adenine dinucleotide phosphate - reduced  (cytosol)
   Genes: (WP_001296589.1 or ERKG_RS03175) or (WP_001296589.1 or ERKG_RS03175)
   MetaNetX MNXR83171

17. ketol-acid reductoisomerase (2-Acetolactate), EC 1.1.1.86
   (S)-2-Aceto-2-hydroxybutanoate + proton + Nicotinamide adenine dinucleotide phosphate - reduced <-> (R)-2,3-Dihydroxy-3-methylpentanoate + Nicotinamide adenine dinucleotide phosphate  (cytosol)
   Genes: 656388.3.4561.peg

18. Dihydroxy-acid dehydratase (2,3-dihydroxy-3-methylpentanoate), EC 4.2.1.9
   (R)-2,3-Dihydroxy-3-methylpentanoate -> 3-methyl-2-oxopentanoate + Water  (cytosol)
   Genes: 656388.3.4564.peg
   MetaNetX MNXR79704

19. pyruvatethiamin diphosphate acetaldehydetransferase, EC 2.2.1.6
   proton + Pyruvate + Thiamine diphosphate -> Carbon dioxide + Hydroxy ethyl Thiamin diphosphate  (cytosol)
   Genes: ((ERKG_RS03150 or WP_001252744.1 or ERKG_RS10900 or ERKG_RS06005) and (ERKG_RS10895 or ERKG_RS03145 or ERKG_RS06000)) or ERKG_RS11090 or (WP_000751617.1 or WP_000168473.1)
   MetaNetX MNXR73600

20. 2-Acetolactate pyruvate-lyase (carboxylating), EC 2.2.1.6
   (S)-2-Acetolactate + Thiamine diphosphate <-> Hydroxy ethyl Thiamin diphosphate + Pyruvate  (cytosol)
   Genes: 656388.3.2898_7.peg or 656388.3.2899_6.peg or 656388.3.3968_7.peg or 656388.3.3969_6.peg or 656388.3.4566_7.peg or 656388.3.4567_6.peg
   MetaNetX MNXR70454

21. acetolactate synthase, EC 2.2.1.6
   proton + 2 Pyruvate -> (S)-2-Acetolactate + Carbon dioxide  (cytosol)
   Genes: WP_000751617.1 or WP_000168473.1
   MetaNetX MNXR68259

22. (S)-2-Acetolactate isomerase, EC 5.4.99.3, 1.1.1.86
   (S)-2-Acetolactate <-> 2-Oxo-3-hydroxyisovalerate  (cytosol)
   Genes: 656388.3.4561.peg
   MetaNetX MNXR74397

23. ketol-acid reductoisomerase (2,3-dihydroxy-3-methylbutanoate), EC 1.1.1.86
   (R)-2,3-Dihydroxy-3-methylbutanoate + Nicotinamide adenine dinucleotide phosphate <-> 2-Oxo-3-hydroxyisovalerate + proton + Nicotinamide adenine dinucleotide phosphate - reduced  (cytosol)
   Genes: 656388.3.4561.peg
   MetaNetX MNXR74267

24. ketol-acid reductoisomerase (2,3-dihydroxy-3-methylbutanoate), EC 1.1.1.86
   (R)-2,3-Dihydroxy-3-methylbutanoate + Nicotinamide adenine dinucleotide phosphate <-> (S)-2-Acetolactate + proton + Nicotinamide adenine dinucleotide phosphate - reduced  (cytosol)
   Genes: 656388.3.4561.peg
   MetaNetX MNXR69294

25. Lipoamide synthase, EC 1.2.4.1
   S-Acetyldihydrolipoamide + Thiamine diphosphate -> Hydroxy ethyl Thiamin diphosphate + lipoamide  (cytosol)
   Genes: ERKG_RS11090
   MetaNetX MNXR79609

26. 3-isopropylmalate dehydrogenase (EC 1.1.1.85)
   3-Carboxy-2-hydroxy-4-methylpentanoate + Nicotinamide adenine dinucleotide <-> 3-Carboxy-4-methyl-2-oxopentanoate + proton + Nicotinamide adenine dinucleotide - reduced  (cytosol)
   Genes: 656388.3.2902.peg
   MetaNetX MNXR3132

27. 2-Oxo-4-methyl-3-carboxypentanoate decarboxylation, EC 1.1.1.85
   3-Carboxy-4-methyl-2-oxopentanoate + proton -> 4-methyl-2-oxopentanoate + Carbon dioxide  (cytosol)
   MetaNetX MNXR3962

28. 3-isopropylmalate dehydratase, EC 4.2.1.33
   3-Carboxy-2-hydroxy-4-methylpentanoate <-> 2-Isopropylmaleate + Water  (cytosol)
   Genes: 656388.3.2903_15.peg or 656388.3.2904_16.peg
   MetaNetX MNXR3134

29. 2-isopropylmalate hydratase, EC 4.2.1.33
   2-Isopropylmaleate + Water <-> 3-Carboxy-3-hydroxy-4-methylpentanoate  (cytosol)
   Genes: 656388.3.2903_15.peg or 656388.3.2904_16.peg
   MetaNetX MNXR3133

30. 2-Methylacetyl-CoA thiolase, EC 2.3.1.16
   2-methylacetoacetyl-CoA(4-) + Coenzyme A -> Acetyl-CoA + Propanoyl-CoA  (cytosol)
   Genes: ERKG_RS03615 or WP_000531977.1 or WP_000438747.1 or ERKG_RS15415
   MetaNetX MNXR342

31. (2R,3S)-2-methylmalyl-CoA hydro-lyase (2-methylfumaryl-CoA-forming)
   L-erythro-3-Methylmalyl-CoA <-> Water + proton + Mesaconyl-CoA  (cytosol)
   Genes: WP_001059070.1 or ERKG_RS03620 or ERKG_RS15420

32. methylmalonate-semialdehyde dehydrogenase (propanol), EC 1.2.1.27
   Coenzyme A + Nicotinamide adenine dinucleotide + Propanal -> proton + Nicotinamide adenine dinucleotide - reduced + Propanoyl-CoA  (cytosol)
   Genes: ERKG_RS08910
   MetaNetX MNXR3606

Genes: WP_001296589.1, ERKG_RS03175, 656388.3.2901.peg, 656388.3.2898_7.peg, 656388.3.2899_6.peg, 656388.3.3968_7.peg, 656388.3.3969_6.peg, 656388.3.4566_7.peg, 656388.3.4567_6.peg, WP_000751617.1, WP_000168473.1, ERKG_RS03150, WP_001252744.1, ERKG_RS10900, ERKG_RS06005, ERKG_RS10895, ERKG_RS03145, ERKG_RS06000, ERKG_RS11090, ERKG_RS19970, 656388.3.4561.peg, WP_001298341.1, ERKG_RS15765, 656388.3.4564.peg, ERKG_RS03620, ERKG_RS15420, 656388.3.4565_18.peg, 656388.3.2902.peg, 656388.3.2903_15.peg, 656388.3.2904_16.peg, ERKG_RS03615, WP_000531977.1, WP_000438747.1, ERKG_RS15415, WP_001059070.1, ERKG_RS08910, 656388.3.3863.peg

Subsystem: Valine, leucine, and isoleucine metabolism